Amino Acid Metabolism in Ruminococcus bicirculans 80 3
Subsystem of EMBL GEMs Ruminococcus bicirculans 80 3, a genome-scale metabolic model of Ruminococcus bicirculans 80 3. It holds 7 reactions and 5 genes.
The model file names no subsystems; reactions are grouped by the subsystem or pathway that their identifiers have in BiGG, VMH, KEGG or MetaCyc, so a group may be only a fragment of its pathway.

reaction | equation | compartment | EC | gene rule | PMID
CSPMDDH: Carboxyspermidine dehydrogenase | L-Aspartate 4-semialdehyde + H+ + Nicotinamide adenine dinucleotide phosphate - reduced + Putrescine => H2O + Nicotinamide adenine dinucleotide phosphate + Carboxyspermidine | cytosol | 1.5.1.43 | WP_022288393.1 | -
CSPMDDC: Carboxynorspermidine decarboxylase | H+ + Carboxyspermidine => CO2 + Spermidine | cytosol | 4.1.1.96 | WP_081855973.1 | -
LDAPAT: LL-diaminopimelate aminotransferase | LL-2,6-Diaminoheptanedioate + 2-Oxoglutarate => L-Glutamate + H+ + H2O + 2,3,4,5-Tetrahydrodipicolinate | cytosol | 2.6.1.83 | WP_041337153.1 | -
ORNTAC: Ornithine transacetylase | N2-Acetyl-L-ornithine + L-Glutamate <=> N-Acetyl-L-glutamate + Ornithine | cytosol | 2.3.1.35 | WP_038672457.1 | -
PACCOAL2: Phenylacetate-CoA ligase (hydroxyphenylacetate) | ATP + Coenzyme A + 4-Hydroxyphenylacetate => AMP + Diphosphate + 4 Hydroxyphenylacetyl CoA C29H42N7O18P3S | cytosol | 6.2.1.- | WP_041337511.1 | -
PACCOAL3: Phenylacetate-CoA ligase (indoleacetate) | ATP + Coenzyme A + Indole 3 acetate => AMP + Diphosphate + S-2-(indol-3-yl)acetyl-CoA | cytosol | - | WP_041337511.1 | -
PLPS: Pyridoxal-5-phosphate synthase | Glyceraldehyde 3-phosphate + L-Glutamine + Alpha-D-Ribose 5-phosphate => L-Glutamate + H+ + 3 H2O + Phosphate + Pyridoxal 5'-phosphate | cytosol | - | - | -

Genes: WP_081855973.1, WP_022288393.1, WP_041337153.1, WP_038672457.1, WP_041337511.1